Pathway: Nucleotide metabolism - Flavobacterium kingsejongi
KEGG pathway fki01232
Organism: Flavobacterium kingsejongi (Prokaryotes > Bacteria > Bacteroidota > Flavobacterium)
The steps and any description are KEGG's general ones. This genome's genes are matched to them by orthology.
Class: Pathway map

Deoxyribonucleotide biosynthesis, ADP/GDP/CDP/UDP => dATP/dGTP/dCTP/dUTP (module M00053, complete in this genome):
1. ADP => dADP. dADP + Thioredoxin disulfide + H2O <=> Thioredoxin + ADP (R02017, EC 1.17.4.1). Catalysed by ribonucleoside-diphosphate reductase alpha chain: FK004_02320; ribonucleoside-diphosphate reductase beta chain: FK004_02325.
2. dADP <=> dATP. ATP + dADP <=> ADP + dATP (R01137, EC 2.7.4.6). Catalysed by nucleoside-diphosphate kinase: FK004_17325.
3. New starting compound: GDP => dGDP. dGDP + Thioredoxin disulfide + H2O <=> GDP + Thioredoxin (R02019, EC 1.17.4.1). Catalysed by ribonucleoside-diphosphate reductase alpha chain: FK004_02320; ribonucleoside-diphosphate reductase beta chain: FK004_02325.
4. dGDP <=> dGTP. ATP + dGDP <=> ADP + dGTP (R01857, EC 2.7.4.6). Catalysed by nucleoside-diphosphate kinase: FK004_17325.
5. New starting compound: CDP => dCDP. dCDP + Thioredoxin disulfide + H2O <=> Thioredoxin + CDP (R02024, EC 1.17.4.1). Catalysed by ribonucleoside-diphosphate reductase alpha chain: FK004_02320; ribonucleoside-diphosphate reductase beta chain: FK004_02325.
6. dCDP <=> dCTP. ATP + dCDP <=> ADP + dCTP (R02326, EC 2.7.4.6). Catalysed by nucleoside-diphosphate kinase: FK004_17325.
7. New starting compound: UDP <=> dUDP. dUDP + Thioredoxin disulfide + H2O <=> Thioredoxin + UDP (R02018, EC 1.17.4.1). Catalysed by ribonucleoside-diphosphate reductase alpha chain: FK004_02320; ribonucleoside-diphosphate reductase beta chain: FK004_02325.
8. dUDP <=> dUTP. ATP + dUDP <=> ADP + dUTP (R02331, EC 2.7.4.6). Catalysed by nucleoside-diphosphate kinase: FK004_17325.

Guanine ribonucleotide biosynthesis, IMP => GDP,GTP (module M00050, complete in this genome):
1. IMP => Xanthosine 5'-phosphate. IMP + NAD+ + H2O <=> Xanthosine 5'-phosphate + NADH + H+ (R01130, EC 1.1.1.205). Catalysed by IMP dehydrogenase: FK004_11240.
2. Xanthosine 5'-phosphate => GMP. ATP + Xanthosine 5'-phosphate + Ammonia <=> AMP + Diphosphate + GMP (R01230, EC 6.3.5.2). Catalysed by GMP synthase (glutamine-hydrolysing): FK004_10605. Alternatively: ATP + Xanthosine 5'-phosphate + L-Glutamine + H2O <=> AMP + Diphosphate + GMP + L-Glutamate (R01231, EC 6.3.5.2). Catalysed by GMP synthase (glutamine-hydrolysing): FK004_10605.
3. GMP <=> GDP. ATP + GMP <=> ADP + GDP (R00332, EC 2.7.4.8). Catalysed by guanylate kinase: FK004_03875.
4. GDP <=> GTP. ATP + GDP <=> ADP + GTP (R00330, EC 2.7.4.6). Catalysed by nucleoside-diphosphate kinase: FK004_17325.

Pyrimidine ribonucleotide biosynthesis, UMP => UDP/UTP,CDP/CTP (module M00052, complete in this genome):
1. UMP <=> UDP. ATP + UMP <=> ADP + UDP (R00158, EC 2.7.4.22). Catalysed by uridylate kinase: FK004_06695.
2. UDP <=> UTP. ATP + UDP <=> ADP + UTP (R00156, EC 2.7.4.6). Catalysed by nucleoside-diphosphate kinase: FK004_17325.
3. UTP => CTP. ATP + UTP + Ammonia <=> ADP + Orthophosphate + CTP (R00571, EC 6.3.4.2). Catalysed by CTP synthase: FK004_10625. Alternatively: ATP + UTP + L-Glutamine + H2O <=> ADP + Orthophosphate + CTP + L-Glutamate (R00573, EC 6.3.4.2). Catalysed by CTP synthase: FK004_10625.
4. CTP <=> CDP. ATP + CDP <=> ADP + CTP (R00570, EC 2.7.4.6). Catalysed by nucleoside-diphosphate kinase: FK004_17325.

Adenine ribonucleotide biosynthesis, IMP => ADP,ATP (module M00049, complete in this genome):
1. IMP => N6-(1,2-Dicarboxyethyl)-AMP. GTP + IMP + L-Aspartate <=> GDP + Orthophosphate + N6-(1,2-Dicarboxyethyl)-AMP (R01135, EC 6.3.4.4). Catalysed by adenylosuccinate synthase: FK004_10925.
2. N6-(1,2-Dicarboxyethyl)-AMP => AMP. N6-(1,2-Dicarboxyethyl)-AMP <=> Fumarate + AMP (R01083, EC 4.3.2.2). Catalysed by adenylosuccinate lyase: FK004_11250.
3. AMP <=> ADP. ATP + AMP <=> 2 ADP (R00127, EC 2.7.4.3). Catalysed by adenylate kinase: FK004_08570.
4. ADP <=> ATP. ATP + NDP <=> ADP + Nucleoside triphosphate (R00331, EC 2.7.4.6). Catalysed by nucleoside-diphosphate kinase: FK004_17325.

Pyrimidine deoxyribonucleotide biosynthesis, UDP => dTTP (module M00938, partly present):
1. UDP <=> dUDP. Reaction R02018 (FK004_02320, FK004_02325), as in step 7 of module M00053.
2. dUDP <=> dUTP. Reaction R02331 (FK004_17325), as in step 8 of module M00053.
3. dUTP => dUMP. dUTP + H2O <=> dUMP + Diphosphate (R02100, EC 3.6.1.23). Catalysed by dUTP diphosphatase: FK004_04810.
4. dUMP => dTMP. dUMP + 5,10-Methylenetetrahydrofolate <=> Dihydrofolate + dTMP (R02101, EC 2.1.1.45). Catalysed by thymidylate synthase: FK004_07805.
5. dTMP => dTDP. Reaction R02094. No gene is listed for this step.
6. dTDP <=> dTTP. ATP + dTDP <=> ADP + dTTP (R02093, EC 2.7.4.6). Catalysed by nucleoside-diphosphate kinase: FK004_17325.

Guanine ribonucleotide degradation, GMP => Urate (module M00959, partly present):
1. GMP => Guanosine. GMP + H2O <=> Guanosine + Orthophosphate (R01227, EC 3.1.3.5). Catalysed by 5'-nucleotidase: FK004_14650, FK004_15935; 5'/3'-nucleotidase: FK004_07700.
2. Guanosine <=> Guanine. Guanosine + Orthophosphate <=> Guanine + alpha-D-Ribose 1-phosphate (R02147, EC 2.4.2.1). Catalysed by purine-nucleoside phosphorylase: FK004_09430.
3. Guanine => Xanthine. Reaction R01676. No gene is listed for this step.
4. Xanthine => Urate. Reaction R02103 or R02107. No gene is listed for this step.

Further reactions:
- IMP => Inosine. IMP + H2O <=> Inosine + Orthophosphate (R01126, EC 3.1.3.5). Catalysed by 5'-nucleotidase: FK004_14650, FK004_15935; 5'/3'-nucleotidase: FK004_07700.
- AMP => Adenosine. AMP + H2O <=> Adenosine + Orthophosphate (R00183, EC 3.1.3.5). Catalysed by 5'-nucleotidase: FK004_14650, FK004_15935; 5'/3'-nucleotidase: FK004_07700.
- Inosine <=> Hypoxanthine. Inosine + Orthophosphate <=> Hypoxanthine + alpha-D-Ribose 1-phosphate (R01863, EC 2.4.2.1). Catalysed by purine-nucleoside phosphorylase: FK004_09430.
- AMP => Adenine. AMP + H2O <=> Adenine + D-Ribose 5-phosphate (R00182, EC 3.2.2.4). Catalysed by AMP nucleosidase: FK004_06185.
- Hypoxanthine => IMP. IMP + Diphosphate <=> Hypoxanthine + 5-Phospho-alpha-D-ribose 1-diphosphate (R01132, EC 2.4.2.8). Catalysed by hypoxanthine phosphoribosyltransferase: FK004_08565.
- dGTP => Deoxyguanosine. dGTP + H2O <=> Deoxyguanosine + Triphosphate (R01856, EC 3.1.5.1). Catalysed by dGTPase: FK004_02305.
- dGMP => Deoxyguanosine. dGMP + H2O <=> Deoxyguanosine + Orthophosphate (R01968, EC 3.1.3.5). Catalysed by 5'-nucleotidase: FK004_14650, FK004_15935; 5'/3'-nucleotidase: FK004_07700.
- Deoxyguanosine <=> Guanine. Deoxyguanosine + Orthophosphate <=> Guanine + 2-Deoxy-D-ribose 1-phosphate (R01969, EC 2.4.2.1). Catalysed by purine-nucleoside phosphorylase: FK004_09430.
- Guanine => GMP. GMP + Diphosphate <=> Guanine + 5-Phospho-alpha-D-ribose 1-diphosphate (R01229, EC 2.4.2.8). Catalysed by hypoxanthine phosphoribosyltransferase: FK004_08565.
- dGMP <=> dGDP. ATP + dGMP <=> ADP + dGDP (R02090, EC 2.7.4.8). Catalysed by guanylate kinase: FK004_03875.
- Uracil => UMP. UMP + Diphosphate <=> Uracil + 5-Phospho-alpha-D-ribose 1-diphosphate (R00966, EC 2.4.2.9). Catalysed by uracil phosphoribosyltransferase: FK004_04700; pyrimidine operon attenuation protein / uracil phosphoribosyltransferase: FK004_13330, FK004_18625.
- UMP => Uridine. UMP + H2O <=> Uridine + Orthophosphate (R00963, EC 3.1.3.5). Catalysed by 5'-nucleotidase: FK004_14650, FK004_15935; 5'/3'-nucleotidase: FK004_07700.
- Uridine => UMP. ATP + Uridine <=> ADP + UMP (R00964, EC 2.7.1.48). Catalysed by uridine kinase: FK004_09825.
- Uridine => UMP. GTP + Uridine <=> GDP + UMP (R00968, EC 2.7.1.48). Catalysed by uridine kinase: FK004_09825.
- Uridine <=> Uracil. Uridine + Orthophosphate <=> Uracil + alpha-D-Ribose 1-phosphate (R01876, EC 2.4.2.3). Catalysed by uridine phosphorylase: FK004_14810.
- CMP => Cytidine. CMP + H2O <=> Cytidine + Orthophosphate (R00511, EC 3.1.3.5). Catalysed by 5'-nucleotidase: FK004_14650, FK004_15935; 5'/3'-nucleotidase: FK004_07700.
- Cytidine => CMP. ATP + Cytidine <=> ADP + CMP (R00513, EC 2.7.1.48). Catalysed by uridine kinase: FK004_09825.
- CMP <=> CDP. ATP + CMP <=> ADP + CDP (R00512, EC 2.7.4.25). Catalysed by CMP/dCMP kinase: FK004_11315.
- Cytidine => CMP. GTP + Cytidine <=> GDP + CMP (R00517, EC 2.7.1.48). Catalysed by uridine kinase: FK004_09825.
- Cytidine => Uridine. Cytidine + H2O <=> Uridine + Ammonia (R01878, EC 3.5.4.5). Catalysed by cytidine deaminase: FK004_08200.
- dCMP => dUMP. dCMP + H2O <=> dUMP + Ammonia (R01663, EC 3.5.4.12). Catalysed by dCMP deaminase: FK004_02360.
- dUMP => Deoxyuridine. dUMP + H2O <=> Deoxyuridine + Orthophosphate (R02102, EC 3.1.3.5). Catalysed by 5'-nucleotidase: FK004_14650, FK004_15935; 5'/3'-nucleotidase: FK004_07700.
- Deoxyuridine => dUMP. ATP + Deoxyuridine <=> ADP + dUMP (R02099, EC 2.7.1.21). Catalysed by thymidine kinase: FK004_02640.
- dCMP => Deoxycytidine. dCMP + H2O <=> Deoxycytidine + Orthophosphate (R01664, EC 3.1.3.5). Catalysed by 5'-nucleotidase: FK004_14650, FK004_15935; 5'/3'-nucleotidase: FK004_07700.
- Deoxycytidine => dCMP. ATP + Deoxycytidine <=> ADP + dCMP (R01666, EC 2.7.1.74). Catalysed by deoxyadenosine/deoxycytidine kinase: FK004_07845.
- dCMP <=> dCDP. ATP + dCMP <=> ADP + dCDP (R01665, EC 2.7.4.25). Catalysed by CMP/dCMP kinase: FK004_11315.
- Deoxycytidine => Deoxyuridine. Deoxycytidine + H2O <=> Deoxyuridine + Ammonia (R02485, EC 3.5.4.5). Catalysed by cytidine deaminase: FK004_08200.
- dTMP => Thymidine. dTMP + H2O <=> Thymidine + Orthophosphate (R01569, EC 3.1.3.5). Catalysed by 5'-nucleotidase: FK004_14650, FK004_15935; 5'/3'-nucleotidase: FK004_07700.
- Thymidine => dTMP. ATP + Thymidine <=> ADP + dTMP (R01567, EC 2.7.1.21). Catalysed by thymidine kinase: FK004_02640.
- dTTP => dTMP. dTTP + H2O <=> dTMP + Diphosphate (R11323, EC 3.6.1.-). Catalysed by nucleoside triphosphate pyrophosphatase: FK004_16030.
- Adenosine <=> Adenine. Adenosine + Orthophosphate <=> Adenine + alpha-D-Ribose 1-phosphate (R01561, EC 2.4.2.1). Catalysed by purine-nucleoside phosphorylase: FK004_09430.
- Xanthine => Xanthosine 5'-phosphate. Xanthosine 5'-phosphate + Diphosphate <=> Xanthine + 5-Phospho-alpha-D-ribose 1-diphosphate (R02142, EC 2.4.2.8). Catalysed by hypoxanthine phosphoribosyltransferase: FK004_08565.
- Xanthosine 5'-phosphate => Xanthosine. Xanthosine 5'-phosphate + H2O <=> Xanthosine + Orthophosphate (R02719, EC 3.1.3.5). Catalysed by 5'-nucleotidase: FK004_14650, FK004_15935; 5'/3'-nucleotidase: FK004_07700.
- Xanthosine <=> Xanthine. Xanthosine + Orthophosphate <=> Xanthine + alpha-D-Ribose 1-phosphate (R02297, EC 2.4.2.1). Catalysed by purine-nucleoside phosphorylase: FK004_09430.
- UTP => UMP. UTP + H2O <=> UMP + Diphosphate (R00662, EC 3.6.1.-). Catalysed by nucleoside triphosphate pyrophosphatase: FK004_16030.
- CTP => CMP. CTP + H2O <=> CMP + Diphosphate (R00515, EC 3.6.1.-). Catalysed by nucleoside triphosphate pyrophosphatase: FK004_16030.
- XTP => Xanthosine 5'-phosphate. XTP + H2O <=> Xanthosine 5'-phosphate + Diphosphate (R02720, EC 3.6.1.66). Catalysed by XTP/dITP diphosphohydrolase: FK004_18310.
- dIDP <=> dITP. ATP + dIDP <=> ADP + dITP (R03530, EC 2.7.4.6). Catalysed by nucleoside-diphosphate kinase: FK004_17325.
- dITP => 2'-Deoxyinosine 5'-phosphate. dITP + H2O <=> 2'-Deoxyinosine 5'-phosphate + Diphosphate (R03531, EC 3.6.1.66). Catalysed by XTP/dITP diphosphohydrolase: FK004_18310.
- 2'-Deoxyinosine 5'-phosphate => Deoxyinosine. 2'-Deoxyinosine 5'-phosphate + H2O <=> Deoxyinosine + Orthophosphate (R12958, EC 3.1.3.5). Catalysed by 5'-nucleotidase: FK004_14650, FK004_15935; 5'/3'-nucleotidase: FK004_07700.
- Deoxyinosine <=> Hypoxanthine. Deoxyinosine + Orthophosphate <=> Hypoxanthine + 2-Deoxy-D-ribose 1-phosphate (R02748, EC 2.4.2.1). Catalysed by purine-nucleoside phosphorylase: FK004_09430.
- IDP <=> ITP. ATP + IDP <=> ADP + ITP (R00722, EC 2.7.4.6). Catalysed by nucleoside-diphosphate kinase: FK004_17325.
- dAMP <=> dADP. ATP + dAMP <=> ADP + dADP (R01547, EC 2.7.4.3). Catalysed by adenylate kinase: FK004_08570.
- dAMP => Deoxyadenosine. dAMP + H2O <=> Deoxyadenosine + Orthophosphate (R02088, EC 3.1.3.5). Catalysed by 5'-nucleotidase: FK004_14650, FK004_15935; 5'/3'-nucleotidase: FK004_07700.
- Deoxyadenosine => dAMP. ATP + Deoxyadenosine <=> ADP + dAMP (R02089, EC 2.7.1.76). Catalysed by deoxyadenosine/deoxycytidine kinase: FK004_07845.
- Deoxyadenosine <=> Adenine. Deoxyadenosine + Orthophosphate <=> Adenine + 2-Deoxy-D-ribose 1-phosphate (R02557, EC 2.4.2.1). Catalysed by purine-nucleoside phosphorylase: FK004_09430.

Modules complete in this genome:
- Adenine ribonucleotide biosynthesis, IMP => ADP,ATP (M00049)
- Guanine ribonucleotide biosynthesis, IMP => GDP,GTP (M00050)
- Pyrimidine ribonucleotide biosynthesis, UMP => UDP/UTP,CDP/CTP (M00052)
- Deoxyribonucleotide biosynthesis, ADP/GDP/CDP/UDP => dATP/dGTP/dCTP/dUTP (M00053)
